Fischerella-sp-NIES-3754 (paromita98/RECONSTRUCTION-OF-GENOME-SCALE-METABOLIC-MODEL): UDP-N-acetyl-D-galactosamine biosynthesis II
Organism: an organism or community that the file does not name
13 reactions and 3 genes.

reaction | equation | compartment | EC | gene rule | PMID
rxn00216_c0: ATP:D-glucose 6-phosphotransferase | D-Glucose + ATP -> H+ + ADP + D-glucose-6-phosphate | cytosol | 2.7.1.1, 2.7.1.2 | - | -
rxn00558_c0: D-glucose-6-phosphate aldose-ketose-isomerase | D-glucose-6-phosphate <-> D-fructose-6-phosphate | cytosol | 5.3.1.9 | NZ_AP017305_1_88318_89850 | -
rxn02380_c0: beta-D-Glucose 6-phosphate ketol-isomerase | beta-D-Glucose 6-phosphate <-> D-fructose-6-phosphate | cytosol | 5.3.1.9 | NZ_AP017305_1_88318_89850 | -
rxn01977_c0: alpha-D-Glucose 6-phosphate ketol-isomerase | D-glucose-6-phosphate <-> beta-D-Glucose 6-phosphate | cytosol | 5.3.1.9 | NZ_AP017305_1_88318_89850 | -
rxn00552_c0: D-glucosamine-6-phosphate aminohydrolase (ketol isomerizing) | H2O + D-Glucosamine phosphate -> NH3 + D-fructose-6-phosphate | cytosol | 3.5.99.6, 5.3.1.10 | - | -
rxn01169_c0: ATP:beta-D-glucose 6-phosphotransferase | ATP + beta-D-Glucose -> H+ + ADP + beta-D-Glucose 6-phosphate | cytosol | 2.7.1.1, 2.7.1.2 | - | -
rxn01483_c0: Acetyl-CoA:D-glucosamine-6-phosphate N-acetyltransferase | Acetyl-CoA + D-Glucosamine phosphate -> H+ + CoA + N-Acetyl-D-glucosamine 6-phosphate | cytosol | 2.3.1.4 | - | -
rxn01505_c0: N-Acetyl-D-glucosamine 1-phosphate 1,6-phosphomutase | N-Acetyl-D-glucosamine 6-phosphate <-> N-Acetyl-D-glucosamine1-phosphate | cytosol | 5.4.2.3, 2.7.5.2 | - | -
rxn00293_c0: UTP:N-acetyl-alpha-D-glucosamine-1-phosphate uridylyltransferase | UTP + N-Acetyl-D-glucosamine1-phosphate <-> PPi + UDP-N-acetylglucosamine | cytosol | 2.7.7.23 | NZ_AP017305_1_2421940_2423268 | -
rxn00295_c0: UDP-N-acetyl-D-glucosamine 4-epimerase | UDP-N-acetylglucosamine <-> UDP-N-acetyl-D-galactosamine | cytosol | 5.1.3.2 | NZ_AP017305_1_3971182_3972180 | -
rxn15061_c0: D-glucosamine-6-phosphate aminohydrolase (ketol isomerizing) | H2O + D-Glucosamine phosphate -> NH3 + 6-O-phosphonato-beta-D-fructofuranose | cytosol | 3.5.99.6, 5.3.1.10 | - | -
rxn15364_c0: alpha-D-Glucose 6-phosphate ketol-isomerase | 6-O-phosphonato-alpha-D-glucopyranose <-> 6-O-phosphonato-beta-D-fructofuranose | cytosol | 5.3.1.9 | NZ_AP017305_1_88318_89850 | -
rxn15249_c0: ATP:alpha-D-glucose 6-phosphotransferase | ATP + ALPHA-D-GLUCOSE -> H+ + ADP + 6-O-phosphonato-alpha-D-glucopyranose | cytosol | 2.7.1.1, 2.7.1.2 | - | -

Genes: NZ_AP017305_1_2421940_2423268, NZ_AP017305_1_3971182_3972180, NZ_AP017305_1_88318_89850